One subsystem of AGORA2 Helicobacter pylori NAK7, a genome-scale metabolic model of Helicobacter pylori NAK7, version 2.01: 8 reactions and 5 genes.
Reactions are grouped by the subsystem they have in other AGORA2 strains.

- L-3-Cyanoalanine + L-glutamate + H+ <=> gamma-Glutamyl-beta-cyanoalanine + H2O in the cytoplasm. (5-Glutamyl)-peptide:amino-acid 5-glutamyltransferase (EC 2.3.2.2), encoded by H047_RS0101435. MetaNetX MNXR74185.
- L-3-Cyanoalanine + L-glutamate + 2 H+ => gamma-Glutamyl-3-aminopropiononitrile + CO2 + H2O in the cytoplasm. (5-Glutamyl)-peptide:amino-acid 5-glutamyltransferase (EC 2.3.2.2), encoded by H047_RS0101435. MetaNetX MNXR79647.
- L-cysteinylglycine + H2O => L-cysteine + Glycine in the cytoplasm. Alanyl Aminopeptidase (Cys-Gly) (EC 3.4.11.1, 3.4.11.2, 3.4.11.23, 3.4.13.-, 3.4.13.18), encoded by H047_RS0101135 or H047_RS0105380. Rhea 28786; KEGG R00899; MetaNetX MNXR95828.
- ATP + L-cysteine + L-glutamate => ADP + gamma-L-Glutamyl-L-cysteine + H+ + phosphate in the cytoplasm. Gamma-Glutamylcysteine Synthetase (EC 6.3.2.2), no gene assigned. Rhea 13288; KEGG R00894; MetaNetX MNXR100074.
- ATP + gamma-L-Glutamyl-L-cysteine + Glycine => ADP + Reduced glutathione + H+ + phosphate in the cytoplasm. Glutathione Synthetase (EC 6.3.2.3), no gene assigned. Rhea 13560; KEGG R00497; MetaNetX MNXR100450.
- (gamma-Glutamylcysteine)n-glycine + Reduced glutathione <=> [Glu(-Cys)]n+1-Gly + Glycine in the cytoplasm. Glutathione:poly(4-glutamyl-cysteinyl)glycine 4-glutamylcysteinyltransferase, encoded by WP_024111920.1.
- L-cysteinylglycine + L-glutamate => Reduced glutathione + H2O in the cytoplasm. Gamma-glutamyltransferase (EC 2.3.2.2), encoded by H047_RS0101435. MetaNetX MNXR31648.
- N1,N8-Bis(glutathionyl)spermidine + Hydroperoxide <=> H2O + ROH + Trypanothione disulfide in the cytoplasm. trypanothione:hydroperoxide oxidoreductase, encoded by WP_000412952.1.

Genes: H047_RS0101435, H047_RS0101135, H047_RS0105380, WP_024111920.1, WP_000412952.1

Subsystem: Glutathione metabolism